Pathway: Biosynthesis of amino acids - Paenibacillus hebaui QZ-Y1
KEGG pathway pheb01230
Organism: Paenibacillus hebaui QZ-Y1
Derived from the reference map by orthology, which does not show that the pathway is active here.
Only part of this genome's gene assignments is listed here.
Class: Pathway map

This map presents a modular architecture of the biosynthesis pathways of twenty amino acids, which may be viewed as consisting of the core part and its extensions. The core part is the KEGG module for conversion of three-carbon compounds from glyceraldehyde-3P to pyruvate, together with the pathways around serine and glycine. This KEGG module is the most conserved one in the KEGG MODULE database and is found in almost all the completely sequenced genomes. The extensions are the pathways containing the reaction modules RM001, RM033, RM032, and RM002 for biosynthesis of branched-chain amino acids (left) and basic amino acids (bottom), and the pathways for biosynthesis of histidine and aromatic amino acids (top right). It is interesting to note that the so-called essential amino acids that cannot be synthesized in human and other organisms generally appear in these extensions. Furthermore, the bottom extension of basic amino acids appears to be most divergent containing multiple pathways for lysine biosynthesis and multiple gene sets for arginine biosynthesis.

Reactions
  Pyruvate => (S)-2-Acetolactate. (S)-2-Acetolactate + CO2 <=> 2 Pyruvate (R00226, EC 2.2.1.6). Catalysed by acetolactate synthase I/III small subunit: ilvN (ACR32F_08710).
  2-Oxobutanoate => (S)-2-Aceto-2-hydroxybutanoate. Pyruvate + 2-Oxobutanoate <=> (S)-2-Aceto-2-hydroxybutanoate + CO2 (R08648, EC 2.2.1.6). Catalysed by acetolactate synthase I/III small subunit: ilvN.
  4-Phospho-L-aspartate => L-Aspartate 4-semialdehyde. L-Aspartate 4-semialdehyde + Orthophosphate + NADP+ <=> 4-Phospho-L-aspartate + NADPH + H+ (R02291, EC 1.2.1.11). Catalysed by aspartate-semialdehyde dehydrogenase: asd (ACR32F_13850).
  LL-2,6-Diaminoheptanedioate <=> meso-2,6-Diaminoheptanedioate (R02735, EC 5.1.1.7). Catalysed by diaminopimelate epimerase: dapF (ACR32F_22170).
  N-(L-Arginino)succinate => L-Arginine + Fumarate. N-(L-Arginino)succinate <=> Fumarate + L-Arginine (R01086, EC 4.3.2.1). Catalysed by argininosuccinate lyase: argH (ACR32F_29200).
  2-Dehydro-3-deoxy-D-arabino-heptonate 7-phosphate => 3-Dehydroquinate. 2-Dehydro-3-deoxy-D-arabino-heptonate 7-phosphate <=> 3-Dehydroquinate + Orthophosphate (R03083, EC 4.2.3.4). Catalysed by 3-dehydroquinate synthase: aroB (ACR32F_19440).
  Glycerone phosphate <=> D-Glyceraldehyde 3-phosphate. D-Glyceraldehyde 3-phosphate <=> Glycerone phosphate (R01015, EC 5.3.1.1). Catalysed by triosephosphate isomerase (TIM): tpiA (ACR32F_00945).
  D-Glyceraldehyde 3-phosphate <=> 3-Phospho-D-glyceroyl phosphate. D-Glyceraldehyde 3-phosphate + Orthophosphate + NAD+ <=> 3-Phospho-D-glyceroyl phosphate + NADH + H+ (R01061, EC 1.2.1.12). Catalysed by glyceraldehyde 3-phosphate dehydrogenase (phosphorylating): gap (ACR32F_00935).
  Phosphoenolpyruvate => Pyruvate. ATP + Pyruvate <=> ADP + Phosphoenolpyruvate (R00200, EC 2.7.1.40). Catalysed by pyruvate kinase: pyk (ACR32F_09560).
  L-Methionine => S-Adenosyl-L-methionine. Orthophosphate + Diphosphate + S-Adenosyl-L-methionine <=> ATP + L-Methionine + H2O (R00177, EC 2.5.1.6). Catalysed by S-adenosylmethionine synthetase: metK (ACR32F_29405).
  D-Ribulose 5-phosphate + Formaldehyde <=> D-arabino-Hex-3-ulose 6-phosphate (R05338, EC 4.1.2.43). Catalysed by 3-hexulose-6-phosphate synthase: hxlA (ACR32F_12730).
  Phenylpyruvate => L-Phenylalanine. L-Phenylalanine + 2-Oxoglutarate <=> Phenylpyruvate + L-Glutamate (R00694, EC 2.6.1.9). Catalysed by histidinol-phosphate aminotransferase: hisC (ACR32F_19400).
  3-(4-Hydroxyphenyl)pyruvate => L-Tyrosine. L-Tyrosine + 2-Oxoglutarate <=> 3-(4-Hydroxyphenyl)pyruvate + L-Glutamate (R00734, EC 2.6.1.9). Catalysed by histidinol-phosphate aminotransferase: hisC.
  Isocitrate => 2-Oxoglutarate. Isocitrate + NADP+ <=> 2-Oxoglutarate + CO2 + NADPH + H+ (R00267, EC 1.1.1.42). Catalysed by isocitrate dehydrogenase: icd (ACR32F_09585).
  3-(Imidazol-4-yl)-2-oxopropyl phosphate => L-Histidinol phosphate. L-Histidinol phosphate + 2-Oxoglutarate <=> 3-(Imidazol-4-yl)-2-oxopropyl phosphate + L-Glutamate (R03243, EC 2.6.1.9). Catalysed by histidinol-phosphate aminotransferase: hisC.
